Citrate cycle (TCA cycle) in Campylobacter jejuni subsp. jejuni M1
Subsystem of 645464.3 (emmamglass/PATHGENN), a genome-scale metabolic model of Campylobacter jejuni subsp. jejuni M1. It holds 10 reactions and 18 genes.
The model file names no subsystems; reactions are grouped by the subsystem or pathway that their identifiers have in BiGG, VMH, KEGG or MetaCyc, so a group may be only a fragment of its pathway.
Gene identifiers with a prefix, such as cju:C8J_0493, appear to be sequence matches in KEGG and can belong to other species.

1. Malate Dehydrogenase (Nad) (rxn34245_c), EC 1.1.1.299, 1.1.1.37
   L-Malate + NAD <-> NADH + Oxaloacetate + H+  (cytosol)
   Genes: cju:C8J_0493

2. Citrate Synthase (rxn34204_c), EC 2.3.3.1, 2.3.3.16, 2.3.3.3
   H2O + Acetyl-CoA + Oxaloacetate -> Citrate + CoA + H+  (cytosol)
   Genes: cje:Cj1682c or sat:SYN_02536

3. Aconitate Hydratase (rxn33231_c), EC 4.2.1.3, 4.2.1.4
   Citrate <-> H2O + cis-Aconitate  (cytosol)
   Genes: cju:C8J_0782

4. Aconitate Hydratase, Cytoplasmic, Putative / Citrate Hydro-Lyase/Aconitase, Putative (rxn34304_c), EC 4.2.1.3
   cis-Aconitate + H2O <-> Isocitrate  (cytosol)
   Genes: cju:C8J_0782

5. Isocitrate:Nadp+ Oxidoreductase (rxn32171_c), EC 1.1.1.42
   Isocitrate + NADP <-> NADPH + H+ + Oxalosuccinate  (cytosol)
   Genes: cju:C8J_0492

6. IDH (ambiguous) (rxn25051_c), EC 1.1.1.42, 4.1.1.-
   Oxalosuccinate + H+ -> CO2 + 2-Oxoglutarate  (cytosol)
   Genes: cju:C8J_0492

7. Succinate Thiokinase (rxn28991_c), EC 6.2.1.5
   ATP + CoA + Succinate <-> Succinyl-CoA + ADP + Phosphate  (cytosol)
   Genes: cjj:CJJ81176_0559 or cju:C8J_0494

8. Complex_II (rxn30643_c), EC 1.3.5.1
   Succinate + Q <-> QH2 + Fumarate  (cytosol)
   Genes: cln:UPTC3659_0419 or cje:Cj0408 or cju:C8J_0414 or cje:Cj0409 or cjj:CJJ81176_0464 or cju:C8J_0412 or cje:Cj0410

9. Fumarate Hydratase (rxn33856_c), EC 4.2.1.2
   L-Malate <-> H2O + Fumarate  (cytosol)
   Genes: cju:C8J_1282 or ccv:CCV52592_0433

10. Pyruvic Carboxylase (rxn28116_c), EC 6.4.1.1
   ATP + Pyruvate + H2CO3 -> ADP + Phosphate + Oxaloacetate + H+  (cytosol)
   Genes: cju:C8J_0870 or cje:Cj1037c